# Metabolic pathways - Mycolicibacterium aurum (part 10 of 10)
KEGG pathway mauu01100
Organism: Mycolicibacterium aurum (Prokaryotes > Bacteria > Actinomycetota > Mycolicibacterium)
Derived from the reference map by orthology, which does not show that the pathway is active here.

## Further reactions
- Nicotinamide-beta-riboside <=> Nicotinamide. Nicotinamide-beta-riboside + Orthophosphate <=> Nicotinamide + alpha-D-Ribose 1-phosphate (R02294, EC 2.4.2.1). Catalysed by purine-nucleoside phosphorylase: punA.
- Nicotinamide-beta-riboside <=> Nicotinamide D-ribonucleotide. Nicotinamide D-ribonucleotide + H2O <=> Nicotinamide-beta-riboside + Orthophosphate (R02323, EC 3.1.3.5). Catalysed by 5'-nucleotidase: nagD_2.
- Nicotinamide D-ribonucleotide <=> NAD+. NAD+ + H2O <=> AMP + Nicotinamide D-ribonucleotide (R00103, EC 3.6.1.22, 3.6.1.9). Catalysed by NAD+ diphosphatase: nudC; nucleoside triphosphate diphosphatase: mazG.
- Nicotinamide D-ribonucleotide <=> NAD+. ATP + Nicotinamide D-ribonucleotide <=> Diphosphate + NAD+ (R00137, EC 2.7.7.18). Catalysed by nicotinate-nucleotide adenylyltransferase: nadD.
- Deoxycytidine <=> Deoxyuridine. Deoxycytidine + H2O <=> Deoxyuridine + Ammonia (R02485, EC 3.5.4.5). Catalysed by cytidine deaminase: cdd.
- Deoxyuridine <=> dUMP. dUMP + H2O <=> Deoxyuridine + Orthophosphate (R02102, EC 3.1.3.5). Catalysed by 5'-nucleotidase: nagD_2.
- Deoxyuridine <=> Uracil. Deoxyuridine + Orthophosphate <=> Uracil + 2-Deoxy-D-ribose 1-phosphate (R02484, EC 2.4.2.4, 2.4.2.1). Catalysed by thymidine phosphorylase: deoA; purine-nucleoside phosphorylase: punA.
- Mannitol <=> D-Mannitol 1-phosphate. Protein N(pi)-phospho-L-histidine + Mannitol <=> Protein histidine + D-Mannitol 1-phosphate (R02704, EC 2.7.1.197). Catalysed by mannitol PTS system EIICBA or EIICB component: mtlA (NCTC10437_05332).
- beta-D-Fructose 6-phosphate <=> alpha-D-Glucose 6-phosphate. alpha-D-Glucose 6-phosphate <=> beta-D-Fructose 6-phosphate (R02740, EC 5.3.1.9). Catalysed by glucose-6-phosphate isomerase: pgi.
- 2-Deoxy-D-ribose 5-phosphate <=> D-Glyceraldehyde 3-phosphate. 2-Deoxy-D-ribose 5-phosphate <=> D-Glyceraldehyde 3-phosphate + Acetaldehyde (R01066, EC 4.1.2.4). Catalysed by deoxyribose-phosphate aldolase: deoC (NCTC10437_02180).
- 2-Deoxy-D-ribose 5-phosphate <=> Deoxyribose. 2-Deoxy-D-ribose 5-phosphate + ADP <=> Deoxyribose + ATP (R02750, EC 2.7.1.15). Catalysed by ribokinase: rbsK_1.
- 3-Oxoacyl-[acyl-carrier protein] <=> (3R)-3-Hydroxyacyl-[acyl-carrier protein]. (3R)-3-Hydroxyacyl-[acyl-carrier protein] + NADP+ <=> 3-Oxoacyl-[acyl-carrier protein] + NADPH + H+ (R02767, EC 1.1.1.100). Catalysed by 3-oxoacyl-[acyl-carrier protein] reductase: fabG_2, fabG_5, fabG_6, fabG_8, fabG_22, fabG_25, fabG_32, fabG_33, budC_4.
- UDP-N-acetylmuramoyl-L-alanine <=> UDP-N-acetylmuramoyl-L-alanyl-D-glutamate. ATP + UDP-N-acetylmuramoyl-L-alanine + D-Glutamate <=> ADP + Orthophosphate + UDP-N-acetylmuramoyl-L-alanyl-D-glutamate (R02783, EC 6.3.2.9). Catalysed by UDP-N-acetylmuramoylalanine--D-glutamate ligase: murD (NCTC10437_03412).
- UDP-N-acetylmuramoyl-L-alanyl-gamma-D-glutamyl-L-lysine <=> UDPMurNAc(oyl-L-Ala-D-gamma-Glu-L-Lys-D-Ala-D-Ala). ATP + UDP-N-acetylmuramoyl-L-alanyl-gamma-D-glutamyl-L-lysine + D-Alanyl-D-alanine <=> ADP + Orthophosphate + UDPMurNAc(oyl-L-Ala-D-gamma-Glu-L-Lys-D-Ala-D-Ala) (R04573, EC 6.3.2.10). Catalysed by UDP-N-acetylmuramoyl-tripeptide--D-alanyl-D-alanine ligase: murF.
- UDPMurNAc(oyl-L-Ala-D-gamma-Glu-L-Lys-D-Ala-D-Ala) <=> MurAc(oyl-L-Ala-D-gamma-Glu-L-Lys-D-Ala-D-Ala)-diphospho-undecaprenol. UDPMurNAc(oyl-L-Ala-D-gamma-Glu-L-Lys-D-Ala-D-Ala) + di-trans,poly-cis-Undecaprenyl phosphate <=> UMP + MurAc(oyl-L-Ala-D-gamma-Glu-L-Lys-D-Ala-D-Ala)-diphospho-undecaprenol (R05629, EC 2.7.8.13). Catalysed by phospho-N-acetylmuramoyl-pentapeptide-transferase: mraY.
- MurAc(oyl-L-Ala-D-gamma-Glu-L-Lys-D-Ala-D-Ala)-diphospho-undecaprenol <=> Undecaprenyl-diphospho-N-acetylmuramoyl-(N-acetylglucosamine)-L-alanyl-gamma-D-glutamyl-L-lysyl-D-alanyl-D-alanine. MurAc(oyl-L-Ala-D-gamma-Glu-L-Lys-D-Ala-D-Ala)-diphospho-undecaprenol + UDP-N-acetyl-alpha-D-glucosamine <=> Undecaprenyl-diphospho-N-acetylmuramoyl-(N-acetylglucosamine)-L-alanyl-gamma-D-glutamyl-L-lysyl-D-alanyl-D-alanine + UDP (R05662, EC 2.4.1.227). Catalysed by UDP-N-acetylglucosamine--N-acetylmuramyl-(pentapeptide) pyrophosphoryl-undecaprenol N-acetylglucosamine transferase: murG.
- Undecaprenyl-diphospho-N-acetylmuramoyl-(N-acetylglucosamine)-L-alanyl-gamma-D-glutamyl-L-lysyl-D-alanyl-D-alanine <=> Undecaprenyl-diphospho-N-acetylmuramoyl-(N-acetylglucosamine)-L-alanyl-D-isoglutaminyl-L-lysyl-D-alanyl-D-alanine. ATP + Undecaprenyl-diphospho-N-acetylmuramoyl-(N-acetylglucosamine)-L-alanyl-gamma-D-glutamyl-L-lysyl-D-alanyl-D-alanine + Ammonia <=> ADP + Orthophosphate + Undecaprenyl-diphospho-N-acetylmuramoyl-(N-acetylglucosamine)-L-alanyl-D-isoglutaminyl-L-lysyl-D-alanyl-D-alanine (R05030, EC 6.3.5.13). Catalysed by lipid II isoglutaminyl synthase (glutamine-hydrolysing): NCTC10437_05262; lipid II isoglutaminyl synthase (glutamine-hydrolysing): NCTC10437_05261.
- XTP <=> Xanthosine 5'-phosphate. XTP + H2O <=> Xanthosine 5'-phosphate + Diphosphate (R02720, EC 3.6.1.66). Catalysed by XTP/dITP diphosphohydrolase: rdgB.
- 5-Hydroxyindoleacetaldehyde <=> Serotonin. Serotonin + H2O + Oxygen <=> 5-Hydroxyindoleacetaldehyde + Ammonia + Hydrogen peroxide (R02908, EC 1.4.3.4). Catalysed by monoamine oxidase: puo_2, puo_3, puo_5.
- Pantetheine <=> Pantetheine 4'-phosphate. ATP + Pantetheine <=> ADP + Pantetheine 4'-phosphate (R02971, EC 2.7.1.33). Catalysed by type I pantothenate kinase: coaA; type III pantothenate kinase: coaX.
- 3-Mercaptolactate <=> Mercaptopyruvate. 3-Mercaptolactate + NAD+ <=> Mercaptopyruvate + NADH + H+ (R03104, EC 1.1.1.27). Catalysed by L-lactate dehydrogenase: ldh2.
- UDP-N-acetylmuramoyl-L-alanine <=> UDP-N-acetylmuramate. ATP + UDP-N-acetylmuramate + L-Alanine <=> ADP + Orthophosphate + UDP-N-acetylmuramoyl-L-alanine (R03193, EC 6.3.2.8). Catalysed by UDP-N-acetylmuramate--alanine ligase: murC (NCTC10437_03409).
- O-Acetyl-L-homoserine <=> L-Cystathionine. O-Acetyl-L-homoserine + L-Cysteine <=> L-Cystathionine + Acetate (R03217, EC 2.5.1.48). Catalysed by cystathionine gamma-synthase: metB_2.
- 4-Trimethylammoniobutanal <=> 4-Trimethylammoniobutanoate. 4-Trimethylammoniobutanal + NAD+ + H2O <=> 4-Trimethylammoniobutanoate + NADH + H+ (R03283, EC 1.2.1.3). Catalysed by aldehyde dehydrogenase (NAD+): calB_1, NCTC10437_00246, NCTC10437_01849, gbsA_2, NCTC10437_02728, NCTC10437_03893, NCTC10437_04670, betB_3, NCTC10437_04917.
- 3-(2,3-Dihydroxyphenyl)propanoate <=> 2-Hydroxy-6-oxonona-2,4-diene-1,9-dioate. 3-(2,3-Dihydroxyphenyl)propanoate + Oxygen <=> 2-Hydroxy-6-oxonona-2,4-diene-1,9-dioate (R04376, EC 1.13.11.16). Catalysed by 2,3-dihydroxyphenylpropionate 1,2-dioxygenase: mhpB.
- L-Hydroxylysine <=> 5-Phosphooxy-L-lysine. GTP + L-Hydroxylysine <=> GDP + 5-Phosphooxy-L-lysine (R03378, EC 2.7.1.81). Catalysed by hydroxylysine kinase: NCTC10437_01583.
- 2-Carboxy-2,5-dihydro-5-oxofuran-2-acetate <=> 2-Oxo-2,3-dihydrofuran-5-acetate. 2-Carboxy-2,5-dihydro-5-oxofuran-2-acetate <=> 2-Oxo-2,3-dihydrofuran-5-acetate + CO2 (R03470, EC 4.1.1.44). Catalysed by 4-carboxymuconolactone decarboxylase: NCTC10437_03267, NCTC10437_03921, NCTC10437_03956, NCTC10437_04914.
- Cyanate <=> Carbamate. Cyanate + H+ + HCO3- <=> CO2 + Carbamate (R03546, EC 4.2.1.104). Catalysed by cyanate lyase: cynS (NCTC10437_04447).
- Carbamate <=> Carbamoyl phosphate. ATP + Carbamate <=> ADP + Carbamoyl phosphate (R01395, EC 2.7.2.2, 6.3.5.5). Catalysed by carbamate kinase: arcC2; carbamoyl-phosphate synthase large subunit: carB; carbamoyl-phosphate synthase small subunit: carA.
- D-Allose 6-phosphate <=> D-Allulose 6-phosphate (R09030, EC 5.3.1.6). Catalysed by ribose 5-phosphate isomerase B: rpiB_1, rpiB_2, rpiB_3.
- L-Selenocysteine <=> L-Alanine + Hydrogen selenide. L-Selenocysteine + Reduced acceptor <=> Hydrogen selenide + L-Alanine + Acceptor (R03599, EC 4.4.1.16). Catalysed by cysteine desulfurase / selenocysteine lyase: csd (NCTC10437_02569).
- Aminoacetone <=> Methylglyoxal. Aminoacetone + H2O + Oxygen <=> Methylglyoxal + Ammonia + Hydrogen peroxide (R02529, EC 1.4.3.21, 1.4.3.4). Catalysed by monoamine oxidase: puo_2, puo_3, puo_5; primary-amine oxidase: tynA_1, tynA_2.
- Phylloquinone <=> Phylloquinol. Phylloquinone + NADH + H+ <=> Phylloquinol + NAD+ (R03816, EC 1.6.5.2). Catalysed by NAD(P)H dehydrogenase (quinone): wrbA_1.
- Glutaminyl-tRNA <=> L-Glutamyl-tRNA(Gln). Glutaminyl-tRNA + L-Glutamate + Orthophosphate + ADP <=> L-Glutamyl-tRNA(Gln) + L-Glutamine + ATP + H2O (R03905, EC 6.3.5.7). Catalysed by aspartyl-tRNA(Asn)/glutamyl-tRNA(Gln) amidotransferase subunit A: gatA_1 (NCTC10437_01966); aspartyl-tRNA(Asn)/glutamyl-tRNA(Gln) amidotransferase subunit B: gatB (NCTC10437_01968); aspartyl-tRNA(Asn)/glutamyl-tRNA(Gln) amidotransferase subunit C: gatC (NCTC10437_01965).
- 3-Hydroxyisovaleryl-CoA <=> 3-Methylcrotonyl-CoA. 3-Hydroxyisovaleryl-CoA <=> 3-Methylcrotonyl-CoA + H2O (R04137, EC 4.2.1.17). Catalysed by enoyl-CoA hydratase: NCTC10437_01941, echA8_10, NCTC10437_03833, echA8_19; 3-hydroxyacyl-CoA dehydrogenase / enoyl-CoA hydratase / 3-hydroxybutyryl-CoA epimerase: fadJ.
- alpha-D-Galactosyl-(1->4)-beta-D-galactosyl-(1->4)-beta-D-glucosyl-(1<->1)-ceramide <=> Lactosylceramide. alpha-D-Galactosyl-(1->4)-beta-D-galactosyl-(1->4)-beta-D-glucosyl-(1<->1)-ceramide + H2O <=> D-Galactose + Lactosylceramide (R03618, EC 3.2.1.22). Catalysed by alpha-galactosidase: melA.
- (2S,3S)-3-Hydroxy-2-methylbutanoyl-CoA <=> 2-Methylacetoacetyl-CoA. (2S,3S)-3-Hydroxy-2-methylbutanoyl-CoA + NAD+ <=> 2-Methylacetoacetyl-CoA + NADH + H+ (R04203, EC 1.1.1.35). Catalysed by 3-hydroxyacyl-CoA dehydrogenase / enoyl-CoA hydratase / 3-hydroxybutyryl-CoA epimerase: fadJ.
- (2S,3S)-3-Hydroxy-2-methylbutanoyl-CoA <=> 2-Methylbut-2-enoyl-CoA. (2S,3S)-3-Hydroxy-2-methylbutanoyl-CoA <=> 2-Methylbut-2-enoyl-CoA + H2O (R04204, EC 4.2.1.17). Catalysed by enoyl-CoA hydratase: NCTC10437_01941, echA8_10, NCTC10437_03833, echA8_19; 3-hydroxyacyl-CoA dehydrogenase / enoyl-CoA hydratase / 3-hydroxybutyryl-CoA epimerase: fadJ.
- 2-Methylbut-2-enoyl-CoA <=> (S)-2-Methylbutanoyl-CoA. (S)-2-Methylbutanoyl-CoA + Acceptor <=> 2-Methylbut-2-enoyl-CoA + Reduced acceptor (R03172, EC 1.3.8.5, 1.3.8.7). Catalysed by acyl-CoA dehydrogenase: bbsG_1, NCTC10437_00281, bbsG_4, NCTC10437_01699, NCTC10437_01713, NCTC10437_02398, NCTC10437_02725, NCTC10437_03695, bbsG_8, NCTC10437_03949, NCTC10437_03953, NCTC10437_04564, NCTC10437_05489; short-chain 2-methylacyl-CoA dehydrogenase: NCTC10437_03836.
- 4-Hydroxyphenylethanol <=> 4-Hydroxyphenylacetaldehyde. 4-Hydroxyphenylethanol + NAD+ <=> 4-Hydroxyphenylacetaldehyde + NADH + H+ (R04304, EC 1.1.1.90). Catalysed by aryl-alcohol dehydrogenase: xylB_1.
- Cortolone <=> Tetrahydrocortisone. Cortolone + NAD+ <=> Tetrahydrocortisone + NADH + H+ (R04831, EC 1.1.1.53). Catalysed by 3alpha(or 20beta)-hydroxysteroid dehydrogenase: fabG3_2 (NCTC10437_01629), fabG3_3 (NCTC10437_01670), cpnA_2 (NCTC10437_02095), fabG3_4 (NCTC10437_02864).
- Cortol <=> Urocortisol. Cortol + NAD+ <=> Urocortisol + NADH + H+ (R04834, EC 1.1.1.53). Catalysed by 3alpha(or 20beta)-hydroxysteroid dehydrogenase: fabG3_2, fabG3_3, cpnA_2, fabG3_4.
- Pregnanediol <=> Pregnanolone. Pregnanediol + NAD+ <=> Pregnanolone + NADH + H+ (R04847, EC 1.1.1.53). Catalysed by 3alpha(or 20beta)-hydroxysteroid dehydrogenase: fabG3_2, fabG3_3, cpnA_2, fabG3_4.
- 3-(3-Hydroxyphenyl)propanoic acid <=> 3-(2,3-Dihydroxyphenyl)propanoate. 3-(3-Hydroxyphenyl)propanoic acid + Oxygen + NADH + H+ <=> 3-(2,3-Dihydroxyphenyl)propanoate + H2O + NAD+ (R06786, EC 1.14.13.127). Catalysed by 3-(3-hydroxy-phenyl)propionate hydroxylase: mhpA_2, mhpA_3.
- Phenylpropanoate <=> cis-3-(Carboxy-ethyl)-3,5-cyclo-hexadiene-1,2-diol. Phenylpropanoate + Oxygen + NADH + H+ <=> cis-3-(Carboxy-ethyl)-3,5-cyclo-hexadiene-1,2-diol + NAD+ (R06782, EC 1.14.12.19). Catalysed by 3-phenylpropionate/trans-cinnamate dioxygenase ferredoxin reductase component: andAa, thcD_1.
- 5-Hydroxyindoleacetaldehyde <=> 5-Hydroxyindoleacetate. 5-Hydroxyindoleacetaldehyde + NAD+ + H2O <=> 5-Hydroxyindoleacetate + H+ + NADH (R04903, EC 1.2.1.3). Catalysed by aldehyde dehydrogenase (NAD+): calB_1, NCTC10437_00246, NCTC10437_01849, gbsA_2, NCTC10437_02728, NCTC10437_03893, NCTC10437_04670, betB_3, NCTC10437_04917.
- 5-Hydroxykynurenamine <=> 4,6-Dihydroxyquinoline. 5-Hydroxykynurenamine + H2O + Oxygen <=> 4,6-Dihydroxyquinoline + Ammonia + Hydrogen peroxide + H2O (R04908, EC 1.4.3.4). Catalysed by monoamine oxidase: puo_2, puo_3, puo_5.
- Se-Methyl-L-selenocysteine <=> Methaneselenol. Se-Methyl-L-selenocysteine + H2O <=> Pyruvate + Ammonia + Methaneselenol (R09366, EC 4.4.1.1). Catalysed by cystathionine gamma-lyase: metB_1.
- L-Selenocysteine <=> L-Selenocystathionine. O-Phosphorylhomoserine + L-Selenocysteine <=> L-Selenocystathionine + Orthophosphate (R04944, EC 2.5.1.48). Catalysed by cystathionine gamma-synthase: metB_2.
- Selenohomocysteine <=> L-Selenomethionine. Selenohomocysteine + 5-Methyltetrahydropteroyltri-L-glutamate <=> L-Selenomethionine + Tetrahydropteroyltri-L-glutamate (R09365, EC 2.1.1.13). Catalysed by 5-methyltetrahydrofolate--homocysteine methyltransferase: metH.
- L-Selenomethionine <=> Methaneselenol. L-Selenomethionine + H2O <=> Methaneselenol + Ammonia + 2-Oxobutanoate (R04770, EC 4.4.1.1). Catalysed by cystathionine gamma-lyase: metB_1.
- L-Selenomethionine <=> Selenomethionyl-tRNA(Met). ATP + L-Selenomethionine + tRNA(Met) <=> AMP + Diphosphate + Selenomethionyl-tRNA(Met) (R04773, EC 6.1.1.10). Catalysed by methionyl-tRNA synthetase: metG (NCTC10437_04525).
- L-Selenocysteine <=> L-Selenocystathionine. O-Succinyl-L-homoserine + L-Selenocysteine <=> L-Selenocystathionine + Succinate (R04946, EC 2.5.1.48). Catalysed by cystathionine gamma-synthase: metB_2.
- trans-3-Chloroacrylic acid <=> trans-3-Chloroallyl aldehyde. trans-3-Chloroallyl aldehyde + H2O <=> trans-3-Chloroacrylic acid + 2 H+ (R05237, EC 1.2.1.3). Catalysed by aldehyde dehydrogenase (NAD+): calB_1, NCTC10437_00246, NCTC10437_01849, gbsA_2, NCTC10437_02728, NCTC10437_03893, NCTC10437_04670, betB_3, NCTC10437_04917.
- trans-3-Chloroallyl aldehyde <=> trans-3-Chloro-2-propene-1-ol. trans-3-Chloro-2-propene-1-ol + NAD+ <=> trans-3-Chloroallyl aldehyde + NADH + H+ (R05233, EC 1.1.1.1). Catalysed by alcohol dehydrogenase: adhT_2; S-(hydroxymethyl)glutathione dehydrogenase / alcohol dehydrogenase: adhB, flhA_1; alcohol dehydrogenase, propanol-preferring: adh_1, NCTC10437_02802, adh_2, adhT_3.
- trans-3-Chloro-2-propene-1-ol <=> trans-1,3-Dichloropropene. trans-1,3-Dichloropropene + H2O <=> trans-3-Chloro-2-propene-1-ol + Hydrochloric acid (R05367, EC 3.8.1.5). Catalysed by haloalkane dehalogenase: dhmA (NCTC10437_02223).
- cis-3-Chloroacrylic acid <=> cis-3-Chloroallyl aldehyde. cis-3-Chloroallyl aldehyde + H2O <=> cis-3-Chloroacrylic acid + 2 H+ (R05238, EC 1.2.1.3). Catalysed by aldehyde dehydrogenase (NAD+): calB_1, NCTC10437_00246, NCTC10437_01849, gbsA_2, NCTC10437_02728, NCTC10437_03893, NCTC10437_04670, betB_3, NCTC10437_04917.
- cis-3-Chloroallyl aldehyde <=> cis-3-Chloro-2-propene-1-ol. cis-3-Chloro-2-propene-1-ol + NAD+ <=> cis-3-Chloroallyl aldehyde + NADH + H+ (R05234, EC 1.1.1.1). Catalysed by alcohol dehydrogenase: adhT_2; S-(hydroxymethyl)glutathione dehydrogenase / alcohol dehydrogenase: adhB, flhA_1; alcohol dehydrogenase, propanol-preferring: adh_1, NCTC10437_02802, adh_2, adhT_3.
- cis-3-Chloro-2-propene-1-ol <=> cis-1,3-Dichloropropene. cis-1,3-Dichloropropene + H2O <=> cis-3-Chloro-2-propene-1-ol + Hydrochloric acid (R05368, EC 3.8.1.5). Catalysed by haloalkane dehalogenase: dhmA.
- Chloroacetic acid <=> Chloroacetaldehyde. Chloroacetaldehyde + NAD+ + H2O <=> Chloroacetic acid + NADH + H+ (R05286, EC 1.2.1.3). Catalysed by aldehyde dehydrogenase (NAD+): calB_1, NCTC10437_00246, NCTC10437_01849, gbsA_2, NCTC10437_02728, NCTC10437_03893, NCTC10437_04670, betB_3, NCTC10437_04917.
- 2-Chloroethanol <=> 1,2-Dichloroethane. 1,2-Dichloroethane + H2O <=> 2-Chloroethanol + Hydrochloric acid (R05284, EC 3.8.1.5). Catalysed by haloalkane dehalogenase: dhmA.
- Chloroacetic acid <=> Glycolate. Chloroacetic acid + H2O <=> Glycolate + Hydrochloric acid (R05287, EC 3.8.1.2). Catalysed by 2-haloacid dehalogenase: hdl_IVa_1 (NCTC10437_00106), hdl_IVa_2 (NCTC10437_00917).
- 2-Chloromaleylacetate <=> 2-Maleylacetate. 2-Chloromaleylacetate + NADH <=> 2-Maleylacetate + NAD+ + Cl- (R05355, EC 1.3.1.32). Catalysed by maleylacetate reductase: tfdF.
- cis-2-Chloro-4-carboxymethylenebut-2-en-1,4-olide <=> 2-Chloromaleylacetate. cis-2-Chloro-4-carboxymethylenebut-2-en-1,4-olide + H2O <=> 2-Chloromaleylacetate (R05511, EC 3.1.1.45). Catalysed by carboxymethylenebutenolidase: NCTC10437_01115, clcD, NCTC10437_02928.
- Biuret <=> Urea-1-carboxylate. Biuret + H2O <=> Urea-1-carboxylate + Ammonia (R05563, EC 3.5.1.84). Catalysed by biuret amidohydrolase: yecD_2 (NCTC10437_01925), NCTC10437_05614.
- Cobalt-precorrin 3 <=> Cobalt-precorrin 4. Cobalt-precorrin 3 + S-Adenosyl-L-methionine <=> Cobalt-precorrin 4 + S-Adenosyl-L-homocysteine (R05809, EC 2.1.1.131). Catalysed by precorrin-2 C20-methyltransferase / precorrin-3B C17-methyltransferase: cobI.
- L-Allothreonine <=> Glycine. L-Allothreonine <=> Glycine + Acetaldehyde (R06171, EC 4.1.2.48). Catalysed by threonine aldolase: ltaE.
- (R,R)-Tartaric acid <=> 2-Hydroxy-3-oxosuccinate. (R,R)-Tartaric acid + NAD+ <=> 2-Hydroxy-3-oxosuccinate + NADH + H+ (R06180, EC 1.1.1.93). Catalysed by tartrate dehydrogenase/decarboxylase / D-malate dehydrogenase: dmlA_1, dmlA_2.
- 4'-Hydroxyacetophenone <=> 4-Hydroxyphenyl acetate. 4'-Hydroxyacetophenone + NADPH + H+ + Oxygen <=> 4-Hydroxyphenyl acetate + NADP+ + H2O (R06892, EC 1.14.13.84). Catalysed by 4-hydroxyacetophenone monooxygenase: hapE_4 (NCTC10437_01662), hapE_5 (NCTC10437_01669).
- 4-Fluoromuconolactone <=> 2-Maleylacetate. 4-Fluoromuconolactone + H2O <=> 2-Maleylacetate + Hydrofluoric acid (R08121, EC 3.1.1.45). Catalysed by carboxymethylenebutenolidase: NCTC10437_01115, clcD, NCTC10437_02928.
- 1D-chiro-Inositol <=> 1-Keto-D-chiro-inositol. 1D-chiro-Inositol + NAD+ <=> 1-Keto-D-chiro-inositol + NADH + H+ (R09951, EC 1.1.1.369). Catalysed by myo-inositol 2-dehydrogenase / D-chiro-inositol 1-dehydrogenase: iolG_1, idhA, iolG_2, iolG_3.
- Linamarin <=> Acetone cyanohydrin. Linamarin + H2O <=> Acetone cyanohydrin + beta-D-Glucose (R10040, EC 3.2.1.21). Catalysed by beta-glucosidase: bglB.
- Biotin sulfoxide <=> Biotin. Biotin sulfoxide + NADPH + H+ <=> Biotin + NADP+ + H2O (R10127, EC 1.-.-.-). Catalysed by biotin/methionine sulfoxide reductase: dmsA (NCTC10437_02261).
- Propan-2-ol <=> Acetone. Propan-2-ol + NAD+ <=> Acetone + NADH + H+ (R10703, EC 1.1.1.-). Catalysed by alcohol dehydrogenase: gutB_3 (NCTC10437_01661).
- (S)-2-Aminobutanoate <=> 2-Oxobutanoate. (S)-2-Aminobutanoate + 2-Oxoglutarate <=> 2-Oxobutanoate + L-Glutamate (R10991, EC 2.6.1.42). Catalysed by branched-chain amino acid aminotransferase: ilvE_1, ilvE_2.
- (S)-2-Aminobutanoate <=> gamma-L-Glutamyl-L-2-aminobutyrate. ATP + L-Glutamate + (S)-2-Aminobutanoate <=> ADP + Orthophosphate + gamma-L-Glutamyl-L-2-aminobutyrate (R10993, EC 6.3.2.2). Catalysed by glutamate---cysteine ligase: gshA.
- Isomaltose <=> D-Glucose. Isomaltose + H2O <=> alpha-D-Glucose + D-Glucose (R01718, EC 3.2.1.10). Catalysed by oligo-1,6-glucosidase: aglA.
- Triacylated phosphatidyl-myo-inositol tetramannoside <=> Triacylated phosphatidyl-myo-inositol pentamannoside. beta-D-Mannosylphosphodecaprenol + Triacylated phosphatidyl-myo-inositol tetramannoside <=> Decaprenol phosphate + Triacylated phosphatidyl-myo-inositol pentamannoside (R11997, EC 2.4.1.-). Catalysed by alpha-1,2-mannosyltransferase: pimE (NCTC10437_04278).
- Daidzin <=> Daidzein. Daidzin + H2O <=> Daidzein + beta-D-Glucose (R13051, EC 3.2.1.21). Catalysed by beta-glucosidase: bglB.
- Triuret <=> 1-Carboxybiuret. Triuret + H2O <=> 1-Carboxybiuret + Ammonia (R13636, EC 3.5.2.-). Catalysed by triuret hydrolase: rutB_3 (NCTC10437_02947).
- 1,3,4,6-Tetrachloro-1,4-cyclohexadiene + H2O <=> 2,4,5-Trichloro-2,5-cyclohexadiene-1-ol + Hydrochloric acid (R05369, EC 3.8.1.5). Catalysed by haloalkane dehalogenase: dhmA.
- 2,4,5-Trichloro-2,5-cyclohexadiene-1-ol + H2O <=> 2,5-Dichloro-2,5-cyclohexadiene-1,4-diol + Hydrochloric acid (R05370, EC 3.8.1.5). Catalysed by haloalkane dehalogenase: dhmA.

## Other genes on the map
- ksi_2 (NCTC10437_04389): nuclear transport factor 2 [K01822; EC 5.3.3.1]
- NCTC10437_04925: nuclear transport factor 2 [K01822; EC 5.3.3.1]
- atpB (NCTC10437_04074): F-type H+-transporting ATPase subunit a [K02108]
- atpFH (NCTC10437_04071): F-type H+-transporting ATPase subunit b [K02109, K02113]
- atpF (NCTC10437_04072): F-type H+-transporting ATPase subunit b [K02109]
- atpE (NCTC10437_04073): F-type H+-transporting ATPase subunit c [K02110]
- atpA (NCTC10437_04070): ATP synthase F1 subcomplex alpha subunit [K02111; EC 7.1.2.2, 7.2.2.1]
- atpD (NCTC10437_04068): ATP synthase F1 subunit beta [K02112; EC 7.1.2.2, 7.2.2.1]
- atpC (NCTC10437_04067): F-type H+-transporting ATPase subunit epsilon [K02114]
- atpG (NCTC10437_04069): F-type H+-transporting ATPase subunit gamma [K02115]
- ctaD_1 (NCTC10437_01934): cytochrome c oxidase, subunit I [K02274; EC 7.1.1.9]
- ctaD_2 (NCTC10437_05365): cytochrome c oxidase, subunit I [K02274; EC 7.1.1.9]
- ctaC (NCTC10437_03450): cytochrome c oxidase subunit II [K02275; EC 7.1.1.9]
- ctaE_1 (NCTC10437_03443): cytochrome c oxidase subunit III [K02276; EC 7.1.1.9]
- hmp_4 (NCTC10437_04001): ferredoxin [K02639]
- penA (NCTC10437_03416): peptidoglycan glycosyltransferase [K03587; EC 3.4.16.4]
- ndh_1 (NCTC10437_02760): FAD-dependent pyridine nucleotide-disulfide oxidoreductase [K03885; EC 1.6.5.9]
- ndh_2 (NCTC10437_02818): FAD-dependent pyridine nucleotide-disulfide oxidoreductase [K03885; EC 1.6.5.9]
- NCTC10437_02976: FAD-dependent pyridine nucleotide-disulfide oxidoreductase [K03885; EC 1.6.5.9]
- ndh_3 (NCTC10437_04526): FAD-dependent pyridine nucleotide-disulfide oxidoreductase [K03885; EC 1.6.5.9]
- qcrC (NCTC10437_03444): cytochrome c, mono- and diheme variants family [K03889; EC 7.1.1.8]
- aioB (NCTC10437_03445): Rieske (2Fe-2S) domain-containing protein [K03890; EC 7.1.1.8]
- petB (NCTC10437_03446): cytochrome b/b6 domain-containing protein [K03891; EC 7.1.1.8]
- pbpA_1 (NCTC10437_00023): penicillin-binding protein A [K05364]
- dacB_1 (NCTC10437_01274): Serine-type D-Ala-D-Ala carboxypeptidase [K07258; EC 3.4.16.4]
- dacB_2 (NCTC10437_02034): D-alanyl-D-alanine carboxypeptidase [K07258; EC 3.4.16.4]
- dacB_3 (NCTC10437_02035): Serine-type D-Ala-D-Ala carboxypeptidase [K07258; EC 3.4.16.4]
- dacB_4 (NCTC10437_05136): D-alanyl-D-alanine carboxypeptidase/D-alanyl-D -alanine-endopeptidase [K07259; EC 3.4.16.4, 3.4.21.-]
- NCTC10437_04250: D-alanyl-D-alanine carboxypeptidase [K07260; EC 3.4.17.14]
- pvdA (NCTC10437_03249): L-ornithine 5-/L-lysine 6-monooxygenase [K10531; EC 1.14.13.195, 1.14.13.196]
- aftA (NCTC10437_05393): putative transmembrane protein [K13686; EC 2.4.2.46]
- NCTC10437_05408: transmembrane protein [K13687; EC 2.4.2.-]
- desA3_1 (NCTC10437_00840): NADPH-dependent stearoyl-CoA 9-desaturase [K22769; EC 1.14.19.-]
- desA3_2 (NCTC10437_00852): NADPH-dependent stearoyl-CoA 9-desaturase [K22769; EC 1.14.19.-]
- desA3_3 (NCTC10437_00883): NADPH-dependent stearoyl-CoA 9-desaturase [K22769; EC 1.14.19.-]
- desA3_4 (NCTC10437_01330): NADPH-dependent stearoyl-CoA 9-desaturase [K22769; EC 1.14.19.-]
- desA3_5 (NCTC10437_01472): NADPH-dependent stearoyl-CoA 9-desaturase [K22769; EC 1.14.19.-]
- desA3_6 (NCTC10437_05625): NADPH-dependent stearoyl-CoA 9-desaturase [K22769; EC 1.14.19.-]
- NCTC10437_02434: theronine dehydrogenase-like Zn-dependent dehydrogenase [K22969; EC 1.1.1.47]
- ctaF (NCTC10437_03449): Cytochrome c oxidase subunit IV [K27109; EC 7.1.1.9]
- lytR_1 (NCTC10437_01433): cell wall biosynthesis protein [K27775]

## Modules complete in this genome
- Valine/isoleucine biosynthesis, pyruvate => valine / 2-oxobutanoate => isoleucine (M00019)
- Serine biosynthesis, glycerate-3P => serine (M00020)
- Shikimate pathway, phosphoenolpyruvate + erythrose-4P => chorismate (M00022)
- GABA (gamma-Aminobutyrate) shunt (M00027)
- Tetrahydrofolate biosynthesis, GTP => THF (M00126)
- C10-C20 isoprenoid biosynthesis, bacteria (M00364)
- C10-C20 isoprenoid biosynthesis, archaea (M00365)
- Histidine biosynthesis, PRPP => histidine (M00026)
- Ornithine biosynthesis, glutamate => ornithine (M00028)
- De novo purine biosynthesis, PRPP + glutamine => IMP (M00048)
- Adenine ribonucleotide biosynthesis, IMP => ADP,ATP (M00049)
- Guanine ribonucleotide biosynthesis, IMP => GDP,GTP (M00050)
- Pyrimidine ribonucleotide biosynthesis, UMP => UDP/UTP,CDP/CTP (M00052)
- Deoxyribonucleotide biosynthesis, ADP/GDP/CDP/UDP => dATP/dGTP/dCTP/dUTP (M00053)
- beta-Oxidation, acyl-CoA synthesis (M00086)
- Cysteine biosynthesis, homocysteine + serine => cysteine (M00338)
- NADH:quinone oxidoreductase, prokaryotes (M00144)
- Succinate dehydrogenase, prokaryotes (M00149)
- Citrate cycle, first carbon oxidation, oxaloacetate => 2-oxoglutarate (M00010)
- Citrate cycle, second carbon oxidation, 2-oxoglutarate => oxaloacetate (M00011)
- Glyoxylate cycle (M00012)
- Glycolysis, core module involving three-carbon compounds (M00002)
- Gluconeogenesis, oxaloacetate => fructose-6P (M00003)
- Pentose phosphate pathway (Pentose phosphate cycle) (M00004)
- PRPP biosynthesis, ribose-5P => PRPP (M00005)
- Pentose phosphate pathway, oxidative phase, glucose-6P => ribulose-5P (M00006)
- Glycolysis (Embden-Meyerhof pathway), glucose => pyruvate (M00001)
- NAD biosynthesis, aspartate => quinolinate => NAD (M00115)
- Pantothenate biosynthesis, valine/L-aspartate => pantothenate (M00119)
- Pentose phosphate pathway, non-oxidative phase, fructose-6P => ribose-5P (M00007)
- Citrate cycle (TCA cycle, Krebs cycle) (M00009)
- Proline biosynthesis, glutamate => proline (M00015)
- Lysine biosynthesis, succinyl-DAP pathway, aspartate => lysine (M00016)
- Threonine biosynthesis, aspartate => homoserine => threonine (M00018)
- Coenzyme A biosynthesis, pantothenate => CoA (M00120)
- Cobalamin biosynthesis, cobyrinate a,c-diamide => cobalamin (M00122)
- Biotin biosynthesis, pimeloyl-ACP/CoA => biotin (M00123)
- C5 isoprenoid biosynthesis, non-mevalonate pathway (M00096)
- Lycopene biosynthesis, geranylgeranyl-PP => lycopene (M00097)
- Acylglycerol degradation (M00098)
- Propanoyl-CoA metabolism, propanoyl-CoA => succinyl-CoA (M00741)
- Assimilatory sulfate reduction, sulfate => H2S (M00176)
- Trans-cinnamate degradation, trans-cinnamate => acetyl-CoA (M00545)
- Purine degradation, xanthine => urea (M00546)
- Cytochrome bc1 complex respiratory unit (M00151)
- Cytochrome c oxidase, prokaryotes (M00155)
- UDP-Glc biosynthesis, Glc => UDP-Glc (M00549)
- Betaine biosynthesis, choline => betaine (M00555)
- Glycine cleavage system (M00621)
- Galactose degradation, Leloir pathway, galactose => alpha-D-glucose-1P (M00632)
- UDP-Gal biosynthesis, Gal => UDP-Gal (M00554)
- Isoleucine biosynthesis, threonine => 2-oxobutanoate => isoleucine (M00570)
- F-type ATPase, prokaryotes and chloroplasts (M00157)
- Phosphate acetyltransferase-acetate kinase pathway, acetyl-CoA => acetate (M00579)
- Leucine biosynthesis, 2-oxoisovalerate => 2-oxoisocaproate (M00432)
- Fatty acid biosynthesis, initiation (M00082)
- Fatty acid biosynthesis, elongation (M00083)
- CAM (Crassulacean acid metabolism), dark (M00168)
- Pyruvate oxidation, pyruvate => acetyl-CoA (M00307)
- beta-Oxidation (M00087)
- Phosphatidylethanolamine (PE) biosynthesis, PA => PS => PE (M00093)
- Arginine biosynthesis, ornithine => arginine (M00844)
- Siroheme biosynthesis, glutamyl-tRNA => siroheme (M00846)
- dTDP-L-Rha biosynthesis, Glc-1P => dTDP-L-Rha (M00793)
- Glycogen biosynthesis, glucose-1P => glycogen/starch (M00854)
- Lipoic acid biosynthesis, plants and bacteria, octanoyl-ACP => dihydrolipoyl-E2/H (M00881)
- Pyrimidine deoxyribonucleotide biosynthesis, UDP => dTTP (M00938)
- Proline degradation, proline => glutamate (M00970)
- Guanine ribonucleotide degradation, GMP => Urate (M00959)
- Heme biosynthesis, bacteria, glutamyl-tRNA => coproporphyrin III => heme (M00926)
- UDP-GlcNAc biosynthesis, prokaryotes, Fru-6P => UDP-GlcNAc (M00909)
- Adenine ribonucleotide degradation, AMP => Urate (M00958)
- Pyridoxal phosphate biosynthesis, R5P + glyceraldehyde-3P + glutamine => pyridoxal-P (M00916)
- UDP-MurNAc biosynthesis, Fru-6P => UDP-MurNAc (M00995)
- UDP-GlcA/GalA biosynthesis, UDP-Glc => UDP-GlcA => UDP-GalA (M00999)
- Ergothioneine biosynthesis, bacteria, histidine => ergothioneine (M01062)
- Ornithine-ammonia cycle (M00978)
- Galactofuranan biosynthesis, decaprenyl phosphate + UDP-GlcNAc (+ dTDP-Rha/UDP-Galf) => GL-5 (M00888)
- Mycolic acid biosynthesis, meromycolic acid + alpha-carboxyacyl-CoA + trehalose => TMM => TDM/mAGP/GMM (M00887)
- UDP-Galf biosynthesis, UDP-Glc => UDP-Galf (M01004)
- GDP-Man biosynthesis, Fru-6P => GDP-Man (M01000)

## Related pathways
- Glycolysis / Gluconeogenesis; Citrate cycle (TCA cycle); Pentose phosphate pathway; Pentose and glucuronate interconversions; Fructose and mannose metabolism; Galactose metabolism; Ascorbate and aldarate metabolism; Fatty acid biosynthesis; Fatty acid degradation; Cutin, suberine and wax biosynthesis; Mycolic acid biosynthesis; Steroid biosynthesis; Secondary bile acid biosynthesis; Ubiquinone and other terpenoid-quinone biosynthesis; Oxidative phosphorylation; Arginine biosynthesis; Purine metabolism; Pyrimidine metabolism; Alanine, aspartate and glutamate metabolism; Glycine, serine and threonine metabolism; Monobactam biosynthesis; Cysteine and methionine metabolism; Valine, leucine and isoleucine degradation; Valine, leucine and isoleucine biosynthesis; Lysine biosynthesis; Lysine degradation; Arginine and proline metabolism; Carbapenem biosynthesis; Histidine metabolism; Tyrosine metabolism; Phenylalanine metabolism; Chlorocyclohexane and chlorobenzene degradation; Benzoate degradation; Fluorobenzoate degradation; Tryptophan metabolism; Phenylalanine, tyrosine and tryptophan biosynthesis; Novobiocin biosynthesis; Phenazine biosynthesis; beta-Alanine metabolism; Taurine and hypotaurine metabolism; Phosphonate and phosphinate metabolism; Selenocompound metabolism; Cyanoamino acid metabolism; D-Amino acid metabolism; Glutathione metabolism; Starch and sucrose metabolism; Other types of O-glycan biosynthesis; Mannose type O-glycan biosynthesis; Amino sugar and nucleotide sugar metabolism; Streptomycin biosynthesis; Polyketide sugar unit biosynthesis; Acarbose and validamycin biosynthesis; Biosynthesis of various nucleotide sugars; O-Antigen repeat unit biosynthesis; Exopolysaccharide biosynthesis; Peptidoglycan biosynthesis; Teichoic acid biosynthesis; Glycerolipid metabolism; Inositol phosphate metabolism; Glycerophospholipid metabolism; Arabinogalactan biosynthesis - Mycobacterium; alpha-Linolenic acid metabolism; Sphingolipid metabolism; Pyruvate metabolism; Dioxin degradation; Xylene degradation; Toluene degradation; Chloroalkane and chloroalkene degradation; Naphthalene degradation; Aminobenzoate degradation; Glyoxylate and dicarboxylate metabolism; Nitrotoluene degradation; Propanoate metabolism; Styrene degradation; Butanoate metabolism; C5-Branched dibasic acid metabolism; One carbon pool by folate; Methane metabolism; Carbon fixation by Calvin cycle; Other carbon fixation pathways; Thiamine metabolism; Riboflavin metabolism; Vitamin B6 metabolism; Nicotinate and nicotinamide metabolism; Pantothenate and CoA biosynthesis; Biotin metabolism; Lipoic acid metabolism; Folate biosynthesis; Atrazine degradation; Porphyrin metabolism; Terpenoid backbone biosynthesis; Limonene degradation; Carotenoid biosynthesis; Pinene, camphor and geraniol degradation; Nitrogen metabolism; Sulfur metabolism; Caprolactam degradation; Degradation of flavonoids; Steroid degradation; Biosynthesis of various antibiotics; Biosynthesis of various plant secondary metabolites; Biosynthesis of unsaturated fatty acids; Biosynthesis of siderophore group nonribosomal peptides; Biosynthesis of enediyne antibiotics
